Organism: Escherichia coli IAI1
Category: Metabolic
Propagated by homology from PW002102

## Description
Escherichia coli can utilize the monosaccharide D-ribose as the sole source of carbon and energy for the cell. A high-affinity ABC transport system transports D-ribose into the cell as unphosphorylated beta-D-ribopyranose. Ribose pyranase converts between the furanose and pyranose forms of beta-D-ribose. D-ribofuranose converts between the alpha and beta anomers quickly and spontaneously. Ribokinase converts D-ribose to the pentose phosphate pathway intermediate, D-ribose 5-phosphate, which can enter the central metabolism pathways to meet the cells needs.

Pathway: Ribose Degradation (PW358591)